Polyketide sugar unit biosynthesis - Actinoplanes sp. OR16
KEGG pathway acte00523
Organism: Actinoplanes sp. OR16 (Prokaryotes > Bacteria > Actinomycetota > Actinoplanes)
The steps and any description are KEGG's general ones. This genome's genes are matched to them by orthology.
Only part of this genome's gene assignments is listed here.
Class: Metabolism > Metabolism of terpenoids and polyketides

## dTDP-L-Rha biosynthesis, Glc-1P => dTDP-L-Rha (module M00793, complete in this genome)
Step 1: D-Glucose 1-phosphate => dTDP-glucose. dTTP + D-Glucose 1-phosphate <=> Diphosphate + dTDP-glucose (R02328, EC 2.7.7.24). Catalysed by glucose-1-phosphate thymidylyltransferase: ACTI_46980.
Step 2: dTDP-glucose => dTDP-4-oxo-6-deoxy-D-glucose. dTDP-glucose <=> dTDP-4-oxo-6-deoxy-D-glucose + H2O (R06513, EC 4.2.1.46). Catalysed by dTDP-glucose 4,6-dehydratase: rfbB (ACTI_46970).
Step 3: dTDP-4-oxo-6-deoxy-D-glucose <=> dTDP-4-dehydro-beta-L-rhamnose (R06514, EC 5.1.3.13). Catalysed by dTDP-4-dehydrorhamnose 3,5-epimerase: ACTI_46990.
Step 4: dTDP-4-dehydro-beta-L-rhamnose => dTDP-L-rhamnose. dTDP-L-rhamnose + NADP+ <=> dTDP-4-dehydro-beta-L-rhamnose + NADPH + H+ (R02777, EC 1.1.1.133). Catalysed by dTDP-4-dehydrorhamnose reductase: rmlD (ACTI_46960), ACTI_62700.

## Further reactions
- dTDP-6-deoxy-beta-L-talose <=> dTDP-L-rhamnose (R10279, EC 5.1.3.25). Catalysed by dTDP-L-rhamnose 4-epimerase: galE3 (ACTI_44990).

## Modules complete in this genome
- dTDP-L-Rha biosynthesis, Glc-1P => dTDP-L-Rha (M00793)
